# Streptomycin biosynthesis - Aneurinibacillus sp. Ricciae_BoGa-3
KEGG pathway aneu00521
Organism: Aneurinibacillus sp. Ricciae_BoGa-3 (Prokaryotes > Bacteria > Bacilli > Aneurinibacillus)
The steps and any description are KEGG's general ones. This genome's genes are matched to them by orthology.
Only part of this genome's gene assignments is listed here.
Class: Metabolism > Biosynthesis of other secondary metabolites

Streptomycin is an aminocyclitol-aminoglycoside antibiotic produced by Streptomyces griseus. Streptomycin consists of aminocyclitol (streptidine), 6-deoxyhexose (streptose), and N-methyl-L-glucosamine moieties, which are formed by independent biosynthetic pathways. All of the moieties are derived from D-glucose. The streptidine moiety is synthesized via myo-inositol, which is then oxidized at C-1 and transaminated to give scyllo-inosamine. After phosphorylation, the compound is transamidinated by arginine. The same procedure is repeated at the C-3 position. The streptose moiety is made from D-glucose via a dTDP-glucose pathway. The exact biosynthetic route for the N-methyl-L-glucosamine moiety is unknown, though the biosynthetic gene cluster have been proposed.

dTDP-L-Rha biosynthesis, Glc-1P => dTDP-L-Rha (module M00793, complete in this genome):
(1) D-Glucose 1-phosphate => dTDP-glucose. Reaction R02328.
(2) dTDP-glucose => dTDP-4-oxo-6-deoxy-D-glucose. dTDP-glucose <=> dTDP-4-oxo-6-deoxy-D-glucose + H2O (R06513, EC 4.2.1.46). Catalysed by dTDP-glucose 4,6-dehydratase: rfbB (PP175_09770), rfbB (PP175_23860).
(3) dTDP-4-oxo-6-deoxy-D-glucose <=> dTDP-4-dehydro-beta-L-rhamnose (R06514, EC 5.1.3.13). Catalysed by dTDP-4-dehydrorhamnose 3,5-epimerase: rfbC (PP175_09765), rfbC (PP175_23865).
(4) dTDP-4-dehydro-beta-L-rhamnose => dTDP-L-rhamnose. dTDP-L-rhamnose + NADP+ <=> dTDP-4-dehydro-beta-L-rhamnose + NADPH + H+ (R02777, EC 1.1.1.133). Catalysed by dTDP-4-dehydrorhamnose reductase: rfbD (PP175_09775), rfbD (PP175_23855).

Modules complete in this genome:
dTDP-L-Rha biosynthesis, Glc-1P => dTDP-L-Rha (M00793)
